AGORA 1.03 Marvinbryantia formatexigens I-52, DSM 14469: Alanine and aspartate metabolism
Organism: Marvinbryantia formatexigens I-52, DSM 14469
9 reactions and 12 genes.

reaction | equation | compartment | EC | gene rule | PMID
ALAR: Alanine Racemase | L-alanine <-> D-alanine | cytosol | 5.1.1.1 | 478749.5.peg.1145 | -
ALAALA: D-alanine--D-alanine ligase (EC 6.3.2.4) | 2 D-alanine + ATP -> ADP + D-Alanyl-D-alanine + H+ + phosphate | cytosol | - | 478749.5.peg.3394 | -
ARGSL: Argininosuccinate Lyase | N(omega)-(L-Arginino)succinate <-> L-argininium(1+) + Fumarate | cytosol | 4.3.2.1 | 478749.5.peg.1767 or 478749.5.peg.890 | -
ARGSSr: argininosuccinate synthase, reversible | L-aspartate(1-) + ATP + L-citrulline <-> AMP + N(omega)-(L-Arginino)succinate + H+ + Diphosphate | cytosol | - | 478749.5.peg.2445 | -
ASNS1: Asparagine Synthase (Glutamine-Hydrolysing) | L-aspartate(1-) + ATP + L-glutamine + H2O -> AMP + L-asparagine + L-glutamate(1-) + H+ + Diphosphate | cytosol | 6.3.5.4 | 478749.5.peg.1808 or 478749.5.peg.3543 | -
r0127: L-Asparagine Amidohydrolase / Cyanoamino Acid Metabolism / Nitrogen Metabolism Ec:3.5.1.1 Ec:3.5.1.38 | L-asparagine + H2O -> L-aspartate(1-) + Ammonium | cytosol | - | 478749.5.peg.3011 | -
ASNS2: asparagine synthetase | L-aspartate(1-) + ATP + Ammonium -> AMP + L-asparagine + H+ + Diphosphate | cytosol | 6.3.1.1, 6.3.5.4 | 478749.5.peg.4130 | -
ASPT: L-aspartase | L-aspartate(1-) -> Fumarate + Ammonium | cytosol | 4.3.1.1 | 478749.5.peg.1148 | -
ASPTA: Aspartate Transaminase | 2-Oxoglutarate + L-aspartate(1-) <-> L-glutamate(1-) + Oxaloacetate | cytosol | 2.6.1.1 | 478749.5.peg.2715 or 478749.5.peg.4181 | -